# Alanine, aspartate and glutamate metabolism - Chlamydia trachomatis Ia/SotonIa3
KEGG pathway ctrj00250
Organism: Chlamydia trachomatis Ia/SotonIa3 (Prokaryotes > Bacteria > Chlamydiota > Chlamydia)
Projected from a reference pathway through KEGG orthologs, so not all of it need apply to this organism.
Class: Metabolism > Amino acid metabolism

Reactions:
- L-Glutamine => D-Glucosamine 6-phosphate. L-Glutamine + D-Fructose 6-phosphate <=> L-Glutamate + D-Glucosamine 6-phosphate (R00768, EC 2.6.1.16). Catalysed by glutamine---fructose-6-phosphate transaminase (isomerizing): SOTONIA3_00874.
- L-Aspartate <=> Oxaloacetate. L-Aspartate + 2-Oxoglutarate <=> Oxaloacetate + L-Glutamate (R00355, EC 2.6.1.1). Catalysed by aspartate aminotransferase: SOTONIA3_00678.
